One subsystem of galaerobicNH4 (SBRG/MetPath), a genome-scale metabolic model of Escherichia coli str. K-12 substr. MG1655: 41 reactions and 15 genes.

1. Acetyl-CoA acyltransferase (hexadecanoyl-CoA), (r)
   3-Oxooctadecanoyl-CoA + CoA ⇌ Acetyl-CoA + Palmitoyl-CoA (n-C16:0CoA)  (cytosol)
   Genes: fadI [b2342] or fadA [b3845]

2. Acetyl-CoA C-acetyltransferase, EC 2.3.1.9
   2 Acetyl-CoA ⇌ Acetoacetyl-CoA + CoA  (cytosol)
   Genes: atoB [b2224] or fadI [b2342] or fadA [b3845]

3. 3-hydroxyacyl-CoA dehydrogenase (acetoacetyl-CoA), EC 1.1.1.35
   Acetoacetyl-CoA + H+ + NADH ⇌ (S)-3-Hydroxybutanoyl-CoA + NAD+  (cytosol)
   Genes: fadB [b3846] or fadJ [b2341]

4. 3-hydroxyacyl-CoA dehydratase (3-hydroxybutanoyl-CoA), EC 4.2.1.150, 4.2.1.17, 4.2.1.55
   (S)-3-Hydroxybutanoyl-CoA ⇌ Crotonoyl-CoA + H2O  (cytosol)
   Genes: fadB [b3846] or fadJ [b2341]

5. Acyl-CoA dehydrogenase (butanoyl-CoA), EC 1.3.3.6, 1.3.8.1, 1.3.8.7
   Butanoyl-CoA + FAD ⇌ Crotonoyl-CoA + FADH2  (cytosol)
   Genes: fadE [b0221]

6. Acetyl-CoA C-acyltransferase (butanoyl-CoA) (r), EC 2.3.1.16, 2.3.1.9
   Acetyl-CoA + Butanoyl-CoA ⇌ 3-Oxohexanoyl-CoA + CoA  (cytosol)
   Genes: fadI [b2342] or fadA [b3845]

7. 3-hydroxyacyl-CoA dehydrogenase (3-oxohexanoyl-CoA), EC 1.1.1.211, 1.1.1.35
   3-Oxohexanoyl-CoA + H+ + NADH ⇌ (S)-3-Hydroxyhexanoyl-CoA + NAD+  (cytosol)
   Genes: fadB [b3846] or fadJ [b2341]

8. 3-hydroxyacyl-CoA dehydratase (3-hydroxyhexanoyl-CoA), EC 4.2.1.17, 4.2.1.74
   (S)-3-Hydroxyhexanoyl-CoA ⇌ H2O + Trans-Hex-2-enoyl-CoA  (cytosol)
   Genes: fadB [b3846] or fadJ [b2341]

9. Acyl-CoA dehydrogenase (hexanoyl-CoA), EC 1.3.99.3
   FAD + Hexanoyl-CoA (n-C6:0CoA) ⇌ FADH2 + Trans-Hex-2-enoyl-CoA  (cytosol)
   Genes: fadE [b0221]

10. Acetyl-CoA C-acyltransferase (hexanoyl-CoA) (r), EC 2.3.1.9
   Acetyl-CoA + Hexanoyl-CoA (n-C6:0CoA) ⇌ 3-Oxooctanoyl-CoA + CoA  (cytosol)
   Genes: fadI [b2342] or fadA [b3845]

11. 3-hydroxyacyl-CoA dehydrogenase (3-oxooctanoyl-CoA), EC 1.1.1.211, 1.1.1.35
   3-Oxooctanoyl-CoA + H+ + NADH ⇌ (S)-3-Hydroxyoctanoyl-CoA + NAD+  (cytosol)
   Genes: fadB [b3846] or fadJ [b2341]

12. 3-hydroxyacyl-CoA dehydratase (3-hydroxyoctanoyl-CoA), EC 4.2.1.17, 4.2.1.74
   (S)-3-Hydroxyoctanoyl-CoA ⇌ H2O + Trans-Oct-2-enoyl-CoA  (cytosol)
   Genes: fadB [b3846] or fadJ [b2341]

13. Acyl-CoA dehydrogenase (octanoyl-CoA), EC 1.3.3.6, 1.3.8.7, 1.3.8.8
   FAD + Octanoyl-CoA (n-C8:0CoA) ⇌ FADH2 + Trans-Oct-2-enoyl-CoA  (cytosol)
   Genes: fadE [b0221]

14. Acetyl-CoA C-acyltransferase (octanoyl-CoA) (r), EC 2.3.1.16, 2.3.1.9
   Acetyl-CoA + Octanoyl-CoA (n-C8:0CoA) ⇌ 3-Oxodecanoyl-CoA + CoA  (cytosol)
   Genes: fadI [b2342] or fadA [b3845]

15. 3-hydroxyacyl-CoA dehydrogenase (3-oxodecanoyl-CoA), EC 1.1.1.211, 1.1.1.35
   3-Oxodecanoyl-CoA + H+ + NADH ⇌ (S)-3-Hydroxydecanoyl-CoA + NAD+  (cytosol)
   Genes: fadB [b3846] or fadJ [b2341]

16. 3-hydroxyacyl-CoA dehydratase (3-hydroxydecanoyl-CoA), EC 4.2.1.17, 4.2.1.74
   (S)-3-Hydroxydecanoyl-CoA ⇌ Trans-Dec-2-enoyl-CoA + H2O  (cytosol)
   Genes: fadB [b3846] or fadJ [b2341]

17. Acyl-CoA dehydrogenase (decanoyl-CoA), EC 1.3.99.3
   Decanoyl-CoA (n-C10:0CoA) + FAD ⇌ Trans-Dec-2-enoyl-CoA + FADH2  (cytosol)
   Genes: fadE [b0221]

18. Acetyl-CoA C-acyltransferase (decanoyl-CoA) (r), EC 2.3.1.9
   Acetyl-CoA + Decanoyl-CoA (n-C10:0CoA) ⇌ 3-Oxododecanoyl-CoA + CoA  (cytosol)
   Genes: fadI [b2342] or fadA [b3845]

19. 3-hydroxyacyl-CoA dehydrogenase (3-oxododecanoyl-CoA), EC 1.1.1.211, 1.1.1.35
   3-Oxododecanoyl-CoA + H+ + NADH ⇌ (S)-3-Hydroxydodecanoyl-CoA + NAD+  (cytosol)
   Genes: fadB [b3846] or fadJ [b2341]

20. 3-hydroxyacyl-CoA dehydratase (3-hydroxydodecanoyl-CoA), EC 4.2.1.17, 4.2.1.74
   (S)-3-Hydroxydodecanoyl-CoA ⇌ Trans-Dodec-2-enoyl-CoA + H2O  (cytosol)
   Genes: fadB [b3846] or fadJ [b2341]

21. Acyl-CoA dehydrogenase (dodecanoyl-CoA), EC 1.3.3.6, 1.3.8.7, 1.3.8.8
   Dodecanoyl-CoA (n-C12:0CoA) + FAD ⇌ Trans-Dodec-2-enoyl-CoA + FADH2  (cytosol)
   Genes: fadE [b0221]

22. Acetyl-CoA C-acyltransferase (dodecanoyl-CoA) (r), EC 2.3.1.16, 2.3.1.9
   Acetyl-CoA + Dodecanoyl-CoA (n-C12:0CoA) ⇌ 3-Oxotetradecanoyl-CoA + CoA  (cytosol)
   Genes: fadI [b2342] or fadA [b3845]

23. 3-hydroxyacyl-CoA dehydrogenase (3-oxotetradecanoyl-CoA), EC 1.1.1.211, 1.1.1.35
   3-Oxotetradecanoyl-CoA + H+ + NADH ⇌ (S)-3-Hydroxytetradecanoyl-CoA + NAD+  (cytosol)
   Genes: fadB [b3846] or fadJ [b2341]

24. 3-hydroxyacyl-CoA dehydratase (3-hydroxytetradecanoyl-CoA), EC 4.2.1.17, 4.2.1.74
   (S)-3-Hydroxytetradecanoyl-CoA ⇌ H2O + Trans-Tetradec-2-enoyl-CoA  (cytosol)
   Genes: fadB [b3846] or fadJ [b2341]

25. Acyl-CoA dehydrogenase (tetradecanoyl-CoA), EC 1.3.3.6, 1.3.8.7, 1.3.8.8
   FAD + Tetradecanoyl-CoA (n-C14:0CoA) ⇌ FADH2 + Trans-Tetradec-2-enoyl-CoA  (cytosol)
   Genes: fadE [b0221]

26. 3-cis-2-trans-enoyl-CoA isomerase, EC 5.3.3.8
   Tetradecenoyl-CoA (n-C14:1CoA) ⇌ Trans-Tetradec-2-enoyl-CoA  (cytosol)
   Genes: fadB [b3846]

27. Acetyl-CoA C-acyltransferase (tetradecanoyl-CoA) (r), EC 2.3.1.155, 2.3.1.16, 2.3.1.9
   Acetyl-CoA + Tetradecanoyl-CoA (n-C14:0CoA) ⇌ 3-Oxohexadecanoyl-CoA + CoA  (cytosol)
   Genes: fadI [b2342] or fadA [b3845]

28. 3-hydroxyacyl-CoA dehydrogenase (3-oxohexadecanoyl-CoA), EC 1.1.1.211, 1.1.1.35
   3-Oxohexadecanoyl-CoA + H+ + NADH ⇌ (S)-3-Hydroxyhexadecanoyl-CoA + NAD+  (cytosol)
   Genes: fadB [b3846] or fadJ [b2341]

29. 3-hydroxyacyl-CoA dehydratase (3-hydroxyhexadecanoyl-CoA), EC 4.2.1.17, 4.2.1.74
   (S)-3-Hydroxyhexadecanoyl-CoA ⇌ H2O + Trans-Hexadec-2-enoyl-CoA  (cytosol)
   Genes: fadB [b3846] or fadJ [b2341]

30. Acyl-CoA dehydrogenase (hexadecanoyl-CoA), EC 1.3.3.6, 1.3.8.7, 1.3.8.8
   FAD + Palmitoyl-CoA (n-C16:0CoA) ⇌ FADH2 + Trans-Hexadec-2-enoyl-CoA  (cytosol)
   Genes: fadE [b0221]

31. 3-cis-2-trans-enoyl-CoA isomerase, EC 5.3.3.8
   Hexadecenoyl-CoA (n-C16:1CoA) ⇌ Trans-Hexadec-2-enoyl-CoA  (cytosol)
   Genes: fadB [b3846]

32. Acetyl-CoA carboxylase, EC 6.4.1.2
   Acetyl-CoA + ATP + Bicarbonate → ADP + H+ + Malonyl-CoA + Phosphate  (cytosol)
   Genes: accA [b0185] and accD [b2316] and accB [b3255] and accC [b3256]

33. Malonyl-CoA-ACP transacylase, EC 2.3.1.-, 2.3.1.0, 2.3.1.39
   Acyl carrier protein + Malonyl-CoA ⇌ CoA + Malonyl-[acyl-carrier protein]  (cytosol)
   Genes: acpP [b1094] and fabD [b1092]

34. Beta-ketoacyl-ACP synthase, EC 2.3.1.-, 2.3.1.179, 2.3.1.180
   Acetyl-ACP + H+ + Malonyl-[acyl-carrier protein] → Acyl carrier protein + Acetoacetyl-ACP + CO2  (cytosol)
   Genes: fabB [b2323] or fabF [b1095]

35. Acetyl-CoA ACP transacylase, EC 2.3.1.-, 2.3.1.179, 2.3.1.180
   Acyl carrier protein + Acetyl-CoA ⇌ Acetyl-ACP + CoA  (cytosol)
   Genes: acpP [b1094] and fabH [b1091]

36. Beta-ketoacyl-ACP synthase (2), EC 2.3.1.180
   Acetyl-CoA + H+ + Malonyl-[acyl-carrier protein] → Acetoacetyl-ACP + CO2 + CoA  (cytosol)
   Genes: fabH [b1091]

37. Malonyl-ACP decarboxylase, EC 2.3.1, 4.1.1.87
   H+ + Malonyl-[acyl-carrier protein] → Acetyl-ACP + CO2  (cytosol)
   Genes: fabB [b2323]

38. Acyl-CoA dehydrogenase (octadecanoyl-CoA)
   FAD + Stearoyl-CoA (n-C18:0CoA) ⇌ FADH2 + Trans-Octadec-2-enoyl-CoA  (cytosol)
   Genes: fadE [b0221]

39. 3-cis-2-trans-enoyl-CoA isomerase, EC 5.3.3.8
   Octadecenoyl-CoA (n-C18:1CoA) ⇌ Trans-Octadec-2-enoyl-CoA  (cytosol)
   Genes: fadB [b3846]

40. 3-hydroxyacyl-CoA dehydratase (3-hydroxyoctadecanoyl-CoA), EC 4.2.1.134, 4.2.1.17
   (S)-3-Hydroxyoctadecanoyl-CoA ⇌ H2O + Trans-Octadec-2-enoyl-CoA  (cytosol)
   Genes: fadB [b3846] or fadJ [b2341]

41. 3-hydroxyacyl-CoA dehydrogenase (3-oxooctadecanoyl-CoA), peroxisomal, EC 1.1.1.35
   3-Oxooctadecanoyl-CoA + H+ + NADH ⇌ (S)-3-Hydroxyoctadecanoyl-CoA + NAD+  (cytosol)
   Genes: fadB [b3846] or fadJ [b2341]

Genes: atoB, fadI, fadA, accA, accD, accB, accC, fadE, acpP, fabH, fadB, fadJ, fabB, fabF, fabD

Subsystem: Membrane Lipid Metabolism